One subsystem of iGC535_Phenol (abzuniga22/gem3), a genome-scale metabolic model of Nitrosomonas europaea: 46 reactions and 35 genes.

1. 5-hydroxybenzimidazole synthase
   5-amino-1-(5-phospho-D-ribosyl)imidazole → 5-hydroxybenzimidazole + Formate + Ammonium + Phosphate  (cytosol)

2. 5-hydroxybenzimidazole methyltransferase
   5-hydroxybenzimidazole + 2 S-Adenosyl-L-methionine + NADPH → 2 S-Adenosyl-L-homocysteine + 5,6-Dimethylbenzimidazole + H+ + H2O + NADP+  (cytosol)

3. Nicotinate-nucleotide dimethylbenzimidazole phosphoribosyltransferase, EC 2.4.2.21
   5,6-Dimethylbenzimidazole + Nicotinate D-ribonucleotide → N1-(5-Phospho-alpha-D-ribosyl)-5,6-dimethylbenzimidazole + H+ + Nicotinate  (cytosol)

4. 5-amino-6-(5-phosphoribosylamino)uracil reductase, EC 1.1.1.193
   5-Amino-6-(5'-phosphoribosylamino)uracil + H+ + NADPH → 5-Amino-6-(5'-phosphoribitylamino)uracil + NADP+  (cytosol)
   Genes: ALW85_RS04145

5. Precorrin-8X methylmutase, EC 5.4.99.60
   Cobalt-precorrin 8 ⇌ Cobyrinate  (cytosol)

6. Cob(II)yrinate a,c-diamide synthase (glutamine-hydrolysing)
   2 ATP + Cobyrinate + 2 L-Glutamine + H2O → 2 ADP + Cob(II)yrinate a,c diamide + 2 L-Glutamate + H+ + Diphosphate  (cytosol)

7. Cob(II)yrinic acid a,c-diamide reductase
   2 Cob(II)yrinate a,c diamide + NADH → 2 Cob(I)yrinate a,c diamide + H+ + NAD+  (cytosol)
   Genes: ALW85_RS03325

8. Cob(I)yrinic acid a,c-diamide adenosyltransferase, EC 2.5.1.17
   ATP + Cob(I)yrinate a,c diamide + H+ → Adenosyl cobyrinate diamide + Inorganic triphosphate  (cytosol)
   Genes: ALW85_RS03325

9. Adenosylcobyric acid synthase (glutamine-hydrolysing), EC 6.3.5.10
   Adenosyl cobyrinate diamide + 4 ATP + 4 L-Glutamine + 4 H2O → Adenosyl-cobyric acid + 4 ADP + 4 L-Glutamate + 4 H+ + 4 Phosphate  (cytosol)

10. Adenosylcobinamide-phosphate synthase, EC 6.3.1.10
   Adenosyl-cobyric acid + D-1-Aminopropan-2-ol O-phosphate + ATP → Adenosyl cobinamide phosphate + ADP + H+ + Phosphate  (cytosol)

11. Adenosyl cobinamide phosphate guanyltransferase, EC 2.7.7.62
   Adenosyl cobinamide phosphate + GTP + H+ → Adenosine-GDP-cobinamide + Diphosphate  (cytosol)

12. Adenosylcobalamin 5'-phosphate synthase, EC 2.7.8.26
   Adenosine-GDP-cobinamide + N1-(alpha-D-ribosyl)-5,6-dimethylbenzimidazole → Adenosylcobalamin + GMP + H+  (cytosol)

13. Dihydrofolate synthase, EC 6.3.2.12, 6.3.2.17
   ATP + Dihydropteroate + L-Glutamate → ADP + 7,8-Dihydrofolate + H+ + Phosphate  (cytosol)
   Genes: ALW85_RS03635

14. Dihydrofolate reductase, EC 1.5.1.3
   7,8-Dihydrofolate + H+ + NADPH ⇌ NADP+ + 5,6,7,8-Tetrahydrofolate  (cytosol)
   Genes: ALW85_RS02990

15. Glutamyl-tRNA synthetase, EC 6.1.1, 6.1.1.17, 6.1.1.24
   ATP + L-Glutamate + TRNA (Glu) → AMP + L-Glutamyl-tRNA(Glu) + Diphosphate  (cytosol)
   Genes: ALW85_RS08480

16. Glutamyl-tRNA reductase, EC 1.2.1.70
   L-Glutamyl-tRNA(Glu) + H+ + NADPH → L-Glutamate 1-semialdehyde + NADP+ + TRNA (Glu)  (cytosol)
   Genes: ALW85_RS09960

17. Glutamate-1-semialdehyde aminotransferase, EC 5.4.3.8
   L-Glutamate 1-semialdehyde ⇌ 5-Amino-4-oxopentanoate  (cytosol)
   Genes: ALW85_RS074509

18. Porphobilinogen synthase, EC 4.2.1.24
   2 5-Amino-4-oxopentanoate → H+ + 2 H2O + Porphobilinogen  (cytosol)
   Genes: ALW85_RS12820

19. Hydroxymethylbilane synthase, EC 2.5.1.61, 4.3.1.8
   H2O + 4 Porphobilinogen → Hydroxymethylbilane + 4 Ammonium  (cytosol)
   Genes: ALW85_RS03105

20. Uroporphyrinogen-III synthase, EC 4.2.1.75
   Hydroxymethylbilane → H2O + Uroporphyrinogen III  (cytosol)
   Genes: ALW85_RS03110

21. Uroporphyrinogen methyltransferase, EC 2.1.1.107
   2 S-Adenosyl-L-methionine + Uroporphyrinogen III → 2 S-Adenosyl-L-homocysteine + Dihydrosirohydrochlorin + H+  (cytosol)
   Genes: ALW85_RS02810

22. Sirohydrochlorin cobaltochelatase, EC 4.99.1.3
   Co2+ + Dihydrosirohydrochlorin → Cobalt-precorrin-2 + 3 H+  (cytosol)

23. Precorrin-2 C20-methyltransferase, EC 2.1.1.151
   S-Adenosyl-L-methionine + Cobalt-precorrin-2 → S-Adenosyl-L-homocysteine + Cobalt-precorrin 3 + H+  (cytosol)

24. Precorrin-3B C17-methyltransferase, EC 2.1.1.131
   S-Adenosyl-L-methionine + Cobalt-precorrin 3 → S-Adenosyl-L-homocysteine + Cobalt-precorrin 4  (cytosol)

25. Precorrin-4 C11-methyltransferase, EC 2.1.1.133
   S-Adenosyl-L-methionine + Cobalt-precorrin 4 → S-Adenosyl-L-homocysteine + Cobalt-precorrin 5 + H+  (cytosol)
   Genes: ALW85_RS02810

26. Precorrin-5 C1-methyltransferase, EC 2.1.1.-
   S-Adenosyl-L-methionine + Cobalt-precorrin 5 + H2O → Acetaldehyde + S-Adenosyl-L-homocysteine + Cobalt-precorrin 6 + H+  (cytosol)

27. Precorrin-6A reductase, EC 1.3.1.54
   Cobalt-precorrin 6 + H+ + NADPH → Cobalt-dihydro-precorrin 6 + NADP+  (cytosol)

28. 3,4-Dihydroxy-2-butanone-4-phosphate synthase, EC 4.1.99.12
   D-Ribulose 5-phosphate → 3,4-dihydroxy-2-butanone 4-phosphate + Formate + H+  (cytosol)
   Genes: ALW85_RS13330

29. Riboflavin synthase, EC 2.5.1.78, 2.5.1.9
   4-(1-D-Ribitylamino)-5-aminouracil + 3,4-dihydroxy-2-butanone 4-phosphate → 6,7-Dimethyl-8-(1-D-ribityl)lumazine + 2 H2O + Phosphate  (cytosol)
   Genes: (ALW85_RS13335) or (ALW85_RS13325)

30. 1-deoxy-D-xylulose 5-phosphate synthase, EC 2.2.1.7
   Glyceraldehyde 3-phosphate + H+ + Pyruvate → CO2 + 1-deoxy-D-xylulose 5-phosphate  (cytosol)
   Genes: ALW85_RS06030

31. 1-deoxy-D-xylulose reductoisomerase, EC 1.1.1.267
   1-deoxy-D-xylulose 5-phosphate + H+ + NADPH → 2-C-methyl-D-erythritol 4-phosphate + NADP+  (cytosol)
   Genes: ALW85_RS08910

32. 2-C-methyl-D-erythritol 4-phosphate cytidylyltransferase, EC 2.7.7.60
   2-C-methyl-D-erythritol 4-phosphate + CTP + H+ → 4-(cytidine 5'-diphospho)-2-C-methyl-D-erythritol + Diphosphate  (cytosol)
   Genes: ALW85_RS07395

33. 4-(cytidine 5'-diphospho)-2-C-methyl-D-erythritol kinase, EC 2.7.1.148
   4-(cytidine 5'-diphospho)-2-C-methyl-D-erythritol + ATP → 2-phospho-4-(cytidine 5'-diphospho)-2-C-methyl-D-erythritol + ADP + H+  (cytosol)
   Genes: (ALW85_RS01035) and (ALW85_RS01040) and (ALW85_RS01045) and (ALW85_RS01050) and (ALW85_RS01055) and (ALW85_RS01060) and (ALW85_RS01065) and (ALW85_RS01070) and (ALW85_RS01075)

34. 2-C-methyl-D-erythritol 2,4-cyclodiphosphate synthase, EC 4.6.1.12
   2-phospho-4-(cytidine 5'-diphospho)-2-C-methyl-D-erythritol → 2-C-methyl-D-erythritol 2,4-cyclodiphosphate + CMP  (cytosol)
   Genes: ALW85_RS07340

35. Folate reductase, EC 1.5.1.3
   Folate + NADPH → 7,8-Dihydrofolate + NADP+  (cytosol)
   Genes: ALW85_RS02990

36. Hydroxymethylpyrimidine kinase (ATP), EC 2.7.1.49
   4-Amino-5-hydroxymethyl-2-methylpyrimidine + ATP → 4-Amino-2-methyl-5-phosphomethylpyrimidine + ADP + H+  (cytosol)
   Genes: ALW85_RS07460

37. Phosphomethylpyrimidine kinase, EC 2.7.4.7
   4-Amino-2-methyl-5-phosphomethylpyrimidine + ATP → 2-Methyl-4-amino-5-hydroxymethylpyrimidine diphosphate + ADP  (cytosol)
   Genes: ALW85_RS07460

38. NAD kinase, EC 2.7.1.23
   ATP + NAD+ → ADP + H+ + NADP+  (cytosol)
   Genes: ALW85_RS07730

39. Nicotinate-mononucleotide adenylyltransferase, EC 6.3.5.1
   ATP + Deamino-NAD+ + L-Glutamine + H2O → AMP + L-Glutamate + H+ + NAD+ + Diphosphate  (cytosol)
   Genes: ALW85_RS00935

40. Phenylalanyl-tRNA synthetase, EC 6.1.1.20
   ATP + L-Phenylalanine + TRNA(Phe) → AMP + L-Phenylalanyl-tRNA(Phe) + Diphosphate  (cytosol)
   Genes: (ALW85_RS04985) and (ALW85_RS04990)

41. Quinolinate synthase, EC 2.5.1.72
   Dihydroxyacetone phosphate + Iminoaspartate → 2 H2O + Phosphate + Quinolinate  (cytosol)
   Genes: ALW85_RS00380

42. Riboflavin kinase, EC 2.7.1.26
   ATP + Riboflavin → ADP + FMN + H+  (cytosol)
   Genes: ALW85_RS05960

43. FMN adenylyltransferase, EC 2.7.7.2
   ATP + FMN + H+ → FAD + Diphosphate  (cytosol)
   Genes: ALW85_RS05960

44. L threonine phosphate decarboxylase, EC 4.1.1.81
   H+ + L-Threonine O-3-phosphate → D-1-Aminopropan-2-ol O-phosphate + CO2  (cytosol)

45. Thiamine kinase, EC 2.7.1.89
   ATP + Thiamin → ADP + H+ + Thiamin monophosphate  (cytosol)

46. Thiamine-phosphate kinase, EC 2.7.4.16
   ATP + Thiamin monophosphate → ADP + Thiamine diphosphate  (cytosol)
   Genes: ALW85_RS13345

Genes: ALW85_RS04145, ALW85_RS01035, ALW85_RS01040, ALW85_RS01045, ALW85_RS01050, ALW85_RS01055, ALW85_RS01060, ALW85_RS01065, ALW85_RS01070, ALW85_RS01075, ALW85_RS02810, ALW85_RS03325, ALW85_RS13330, ALW85_RS02990, ALW85_RS03635, ALW85_RS08910, ALW85_RS06030, ALW85_RS05960, ALW85_RS074509, ALW85_RS09960, ALW85_RS08480, ALW85_RS03105, ALW85_RS07460, ALW85_RS07340, ALW85_RS07395, ALW85_RS07730, ALW85_RS00935, ALW85_RS04985, ALW85_RS04990, ALW85_RS12820, ALW85_RS00380, ALW85_RS13335, ALW85_RS13325, ALW85_RS13345, ALW85_RS03110

Subsystem: Vitamins & Cofactor Biosynthesis